pyrimidine deoxyribonucleotides biosynthesis from CTP in an organism or community that the file does not name
Subsystem of output_orthofinder_from_HS (PaulineGHG/aucomana), a genome-scale metabolic model of an organism or community that the file does not name. It holds 5 reactions and 10 genes.

reaction | equation | compartment | EC | gene rule | PMID
CDPREDUCT-RXN: ribonucleoside-diphosphate reductase | CDP + a reduced thioredoxin → dCDP + an oxidized thioredoxin + H2O | cytosol | - | (LF82_1514) or (LF82_1511) or (LF82_1515) or (LF82_1512) or (LF82_2046) | -
DCDPKIN-RXN: nucleoside diphosphate kinase | dCDP + ATP → dCTP + ADP | cytosol | - | LF82_1474 | -
THYMIDYLATESYN-RXN: thymidylate synthase | a 5,10-methylenetetrahydrofolate + dUMP → dTMP + a 7,8-dihydrofolate | cytosol | - | LF82_2267 | -
DTMPKI-RXN: appr-1-p processing enzyme domain protein | ATP + dTMP → ADP + dTDP | cytosol | - | (LF82_2273) or (LF82_3536) or (LF82_0685) | -
DTDPKIN-RXN: nucleoside diphosphate kinase | dTDP + ATP → dTTP + ADP | cytosol | - | LF82_1474 | -